A KEGG organism pathway
Organism: Neorhizobium galegae bv. orientalis HAMBI 540 (Prokaryotes > Bacteria > Alphaproteobacteria > Neorhizobium)
The steps and any description are KEGG's general ones. This genome's genes are matched to them by orthology.

[Reactions]
- Catechol => 2-Hydroxymuconate semialdehyde. Catechol + Oxygen <=> 2-Hydroxymuconate semialdehyde (R00816, EC 1.13.11.2). Catalysed by catechol 2,3-dioxygenase: RG540_CH07910.
- 2-Hydroxymuconate <=> gamma-Oxalocrotonate (R03966, EC 5.3.2.6). Catalysed by 4-oxalocrotonate tautomerase: RG540_CH08370, RG540_CH31650, RG540_CH33700.
- 2-Hydroxy-2,4-pentadienoate => 4-Hydroxy-2-oxopentanoate. 2-Hydroxy-2,4-pentadienoate + H2O <=> 4-Hydroxy-2-oxopentanoate (R02601, EC 4.2.1.80). Catalysed by 2-keto-4-pentenoate hydratase: RG540_CH35460.
- 4-Methylcatechol => 2-Hydroxy-5-methyl-cis,cis-muconic semialdehyde. 4-Methylcatechol + Oxygen <=> 2-Hydroxy-5-methyl-cis,cis-muconic semialdehyde (R05295, EC 1.13.11.2). Catalysed by catechol 2,3-dioxygenase: RG540_CH07910.
- 2-Hydroxy-5-methyl-cis,cis-muconate <=> 2-Oxo-5-methyl-cis-muconate (R05389, EC 5.3.2.6). Catalysed by 4-oxalocrotonate tautomerase: RG540_CH08370, RG540_CH31650, RG540_CH33700.
- trans-Cinnamate => cis-3-(3-Carboxyethenyl)-3,5-cyclohexadiene-1,2-diol. trans-Cinnamate + Oxygen + NADH + H+ <=> cis-3-(3-Carboxyethenyl)-3,5-cyclohexadiene-1,2-diol + NAD+ (R06783, EC 1.14.12.19). Catalysed by 3-phenylpropionate/trans-cinnamate dioxygenase ferredoxin reductase component: RG540_CH09480, RG540_PA03920, mocF (RG540_PA06910); 3-phenylpropionate/trans-cinnamate dioxygenase ferredoxin component: RG540_PA06900.
- 2-Oxo-2,3-dihydrofuran-5-acetate => 3-Oxoadipate. 2-Oxo-2,3-dihydrofuran-5-acetate + H2O <=> 3-Oxoadipate (R02991, EC 3.1.1.24). Catalysed by 3-oxoadipate enol-lactonase: RG540_PA00660.
- 3,4-Dihydroxybenzoate => 3-Carboxy-cis,cis-muconate. 3,4-Dihydroxybenzoate + Oxygen <=> 3-Carboxy-cis,cis-muconate (R01631, EC 1.13.11.3). Catalysed by protocatechuate 3,4-dioxygenase, alpha subunit: RG540_PA00630; protocatechuate 3,4-dioxygenase, beta subunit: RG540_PA00640.
- 3-Carboxy-cis,cis-muconate => 2-Carboxy-2,5-dihydro-5-oxofuran-2-acetate. 2-Carboxy-2,5-dihydro-5-oxofuran-2-acetate <=> 3-Carboxy-cis,cis-muconate (R03307, EC 5.5.1.2). Catalysed by 3-carboxy-cis,cis-muconate cycloisomerase: RG540_CH19670, RG540_PA00620.
- 2-Carboxy-2,5-dihydro-5-oxofuran-2-acetate => 2-Oxo-2,3-dihydrofuran-5-acetate. 2-Carboxy-2,5-dihydro-5-oxofuran-2-acetate <=> 2-Oxo-2,3-dihydrofuran-5-acetate + CO2 (R03470, EC 4.1.1.44). Catalysed by 4-carboxymuconolactone decarboxylase: RG540_CH08120, RG540_PA00650.
- 4-Hydroxybenzoate => 3,4-Dihydroxybenzoate. 4-Hydroxybenzoate + Oxygen + NADPH + H+ <=> 3,4-Dihydroxybenzoate + NADP+ + H2O (R01298, EC 1.14.13.2). Catalysed by p-hydroxybenzoate 3-monooxygenase: RG540_PA16200.
- 2,3-Dihydroxytoluene => 2-Hydroxy-6-keto-2,4-heptadienoate. 2,3-Dihydroxytoluene + Oxygen <=> 2-Hydroxy-6-keto-2,4-heptadienoate (R04089, EC 1.13.11.2). Catalysed by catechol 2,3-dioxygenase: RG540_CH07910.
- Phenol => 4-Hydroxybenzoate. 4-Hydroxybenzoate <=> Phenol + CO2 (R01238, EC 4.1.1.61). Catalysed by flavin prenyltransferase: RG540_PA00560.
- epsilon-Caprolactone => 6-Hydroxyhexanoic acid. epsilon-Caprolactone + H2O <=> 6-Hydroxyhexanoic acid (R03751, EC 3.1.1.17). Catalysed by gluconolactonase: RG540_PA08060, RG540_PA13970.
- 3-Vinylcatechol => 2-Hydroxy-6-oxoocta-2,4,7-trienoate. 3-Vinylcatechol + Oxygen <=> 2-Hydroxy-6-oxoocta-2,4,7-trienoate (R05404, EC 1.13.11.2). Catalysed by catechol 2,3-dioxygenase: RG540_CH07910.
- Phenylpropanoate => cis-3-(Carboxy-ethyl)-3,5-cyclo-hexadiene-1,2-diol. Phenylpropanoate + Oxygen + NADH + H+ <=> cis-3-(Carboxy-ethyl)-3,5-cyclo-hexadiene-1,2-diol + NAD+ (R06782, EC 1.14.12.19). Catalysed by 3-phenylpropionate/trans-cinnamate dioxygenase ferredoxin reductase component: RG540_CH09480, RG540_PA03920, mocF; 3-phenylpropionate/trans-cinnamate dioxygenase ferredoxin component: RG540_PA06900.
- 1-Hydroxymethylnaphthalene => 1-Naphthaldehyde. 1-Hydroxymethylnaphthalene + NAD+ <=> 1-Naphthaldehyde + NADH + H+ (R06917, EC 1.1.1.1). Catalysed by S-(hydroxymethyl)glutathione dehydrogenase / alcohol dehydrogenase: RG540_CH18970; alcohol dehydrogenase, propanol-preferring: RG540_CH02840, RG540_PA02040.
- (2-Naphthyl)methanol => 2-Naphthaldehyde. (2-Naphthyl)methanol + NAD+ <=> 2-Naphthaldehyde + NADH + H+ (R06927, EC 1.1.1.1). Catalysed by S-(hydroxymethyl)glutathione dehydrogenase / alcohol dehydrogenase: RG540_CH18970; alcohol dehydrogenase, propanol-preferring: RG540_CH02840, RG540_PA02040.

The pathway described above: Degradation of aromatic compounds - Neorhizobium galegae bv. orientalis HAMBI 540
KEGG pathway ngg01220
Class: Pathway map
